One subsystem of bin35.mdl (vicru93/Community-scale-metabolic-modelling-in-AD), a genome-scale metabolic model of an organism or community that the file does not name: 4 reactions and 4 genes.
The model file names no subsystems; reactions are grouped by the subsystem or pathway that their identifiers have in BiGG, VMH, KEGG or MetaCyc, so a group may be only a fragment of its pathway.

1. 2-Amino-4-hydroxy-6-(erythro-1,2,3-trihydroxypropyl) dihydropteridine triphosphate hydrolase, EC 3.5.4.16
   2,5-Diamino-6-(5'-triphosphoryl-3',4'-trihydroxy-2'-oxopentyl)- amino-4-oxopyrimidine -> H2O + 7,8-Dihydroneopterin 3'-triphosphate  (cytosol)
   Genes: bin35.fa_assembly.RAST.CDS.1742

2. 2-Amino-4-hydroxy-6-(erythro-1,2,3-trihydroxypropyl) dihydropteridine triphosphate phosphohydrolase (alkaline optimum), EC 3.1.3.1
   3 H2O + 7,8-Dihydroneopterin 3'-triphosphate -> 3 Phosphate + 3 H+ + Dihydroneopterin  (cytosol)
   Genes: bin35.fa_assembly.RAST.CDS.156_mRNA and bin35.fa_assembly.RAST.CDS.156

3. 7,8-dihydropteroate:L-glutamate ligase (ADP-forming), EC 6.3.2.12, 6.3.2.17
   ATP + L-Glutamate + Dihydropteroate -> ADP + Phosphate + H+ + Dihydrofolate  (cytosol)
   Genes: bin35.fa_assembly.RAST.CDS.2639

4. Tetrahydrofolate:L-glutamate gamma-ligase (ADP-forming), EC 6.3.2.17
   ATP + L-Glutamate + Tetrahydrofolate -> ADP + Phosphate + H+ + THF-L-glutamate  (cytosol)
   Genes: bin35.fa_assembly.RAST.CDS.2639

Genes: bin35.fa_assembly.RAST.CDS.1742, bin35.fa_assembly.RAST.CDS.156_mRNA, bin35.fa_assembly.RAST.CDS.156, bin35.fa_assembly.RAST.CDS.2639

Subsystem: Folate biosynthesis